657316.3 (emmamglass/PATHGENN): Biotin metabolism
Organism: Megamonas hypermegale ART12/1
8 reactions and 13 genes.
The model file names no subsystems; reactions are grouped by the subsystem or pathway that their identifiers have in BiGG, VMH, KEGG or MetaCyc, so a group may be only a fragment of its pathway.
Gene identifiers with a prefix, such as fva:FV113G1_09070, appear to be sequence matches in KEGG and can belong to other species.

reaction | equation | compartment | EC | gene rule | PMID
S-Adenosyl-L-Methionine:Malonyl-Coa O-Methyltransferase | Malonyl-CoA + S-Adenosyl-L-methionine ⇌ Malonyl-CoA methyl ester + S-Adenosyl-homocysteine | cytosol | 2.1.1.197 | fva:FV113G1_09070 or fmo:C4N19_13035 or tci:A7K98_06405 | -
6-Carboxyhyxanoate:CoA ligase (AMP-forming) | Pimelate + ATP + CoA → Pimeloyl-CoA + PPi + AMP + H+ | cytosol | 6.2.1.14 | mfun:GXM21_08830 or mhg:MHY_24740 | -
6-Carboxyhexanoyl-Coa:L-Alanine C-Carboxyhexanoyltransferase (Decarboxylating) | L-Alanine + H+ + Pimeloyl-CoA ⇌ 8-Amino-7-oxononanoate + CoA + CO2 | cytosol | 2.3.1.47 | mhg:MHY_24720 | -
7,8-diaminonanoate transaminase | 8-Amino-7-oxononanoate + S-Adenosyl-L-methionine ⇌ 7-8-Diaminononanoate + S-Adenosyl-4-methylthio-2-oxobutanoate | cytosol | 2.6.1.62 | mhg:MHY_15680 | -
7,8-Diaminononanoate:carbon-dioxide cyclo-ligase | ATP + CO2 + 7-8-Diaminononanoate → Dethiobiotin + ADP + Phosphate + 3 H+ | cytosol | 6.3.3.3 | sgl:SG1466 or mhg:MHY_15670 | -
Pimelyl-[Acyl-Carrier Protein] Methyl Ester Hydrolase | O-[S-(6-methoxycarbonylhexanoyl)pantetheine-4'-phosphoryl]-L-serine(1-) residue + H2O ⇌ 7-Hydroxy-7-oxoheptanoyl-[acyl-carrier protein] + Methanol | cytosol | 3.1.1.85 | ful:C4N20_01620 or fva:FV113G1_09080 | -
Biotin:CoA ligase (AMP-forming) | BIOT + ATP → Biotinyl-5-AMP + PPi | cytosol | 6.2.1.11, 6.3.4.10, 6.3.4.11 | wci:WS105_0555 or mhg:MHY_25600 | -
Biotinyl-5'-AMP:apo-[carboxylase] ligase (AMP-forming) | Apo-[carboxylase] + Biotinyl-5-AMP ⇌ Holo-[carboxylase] + AMP + 2 H+ | cytosol | 6.3.4.10, 6.3.4.11, 6.3.4.15 | wci:WS105_0555 or mhg:MHY_25600 | -

Genes: mhg:MHY_15680, fva:FV113G1_09070, fmo:C4N19_13035, tci:A7K98_06405, mfun:GXM21_08830, mhg:MHY_24740, ful:C4N20_01620, fva:FV113G1_09080, sgl:SG1466, mhg:MHY_15670, wci:WS105_0555, mhg:MHY_25600, mhg:MHY_24720